Latilactobacillus_sakei_ELA214391__testmultiplegenomes_RAST_fbamodel_SEED_model (TheMEMOLab/SalmonMicrobialGenomeAtlas_SMGA): Pentose phosphate pathway
Organism: Latilactobacillus sakei
14 reactions and 14 genes.
The model file names no subsystems; reactions are grouped by the subsystem or pathway that their identifiers have in BiGG, VMH, KEGG or MetaCyc, so a group may be only a fragment of its pathway.

- ATP + 2-keto-3-deoxygluconate → ADP + H+ + 2-Keto-3-deoxy-6-phosphogluconate in the cytosol_0. ATP:2-dehydro-3-deoxy-D-gluconate 6-phosphotransferase (EC 2.7.1.178, 2.7.1.45), encoded by Latilactobacillus_sakei_ELA214391__testmultiplegenomes.RAST.CDS.323.
- H2O + 6-phospho-D-glucono-1-5-lactone → H+ + 6-Phospho-D-gluconate in the cytosol_0. 6-Phospho-D-glucono-1,5-lactone lactonohydrolase (EC 3.1.1.31), encoded by Latilactobacillus_sakei_ELA214391__testmultiplegenomes.RAST.CDS.499.
- NADP + 6-Phospho-D-gluconate → NADPH + CO2 + D-Ribulose5-phosphate in the cytosol_0. 6-Phospho-D-gluconate:NADP+ 2-oxidoreductase (decarboxylating) (EC 1.1.1.351, 1.1.1.44), encoded by (Latilactobacillus_sakei_ELA214391__testmultiplegenomes.RAST.CDS.330 or Latilactobacillus_sakei_ELA214391__testmultiplegenomes.RAST.CDS.1495) or (Latilactobacillus_sakei_ELA214391__testmultiplegenomes.RAST.CDS.330 or Latilactobacillus_sakei_ELA214391__testmultiplegenomes.RAST.CDS.1495).
- ribose-5-phosphate ⇌ D-Ribulose5-phosphate in the cytosol_0. D ribose 5 phosphate aldose ketose isomerase (EC 5.3.1.6), encoded by Latilactobacillus_sakei_ELA214391__testmultiplegenomes.RAST.CDS.1801.
- D-Ribulose5-phosphate ⇌ D-Xylulose5-phosphate in the cytosol_0. D-Ribulose-5-phosphate 3-epimerase (EC 5.1.3.1), encoded by Latilactobacillus_sakei_ELA214391__testmultiplegenomes.RAST.CDS.761.
- Phosphate + D-Xylulose5-phosphate → H2O + Glyceraldehyde3-phosphate + Acetylphosphate in the cytosol_0. D Xylulose 5 phosphate D glyceraldehyde 3 phosphate lyase adding phosphate acetyl phosphate forming (EC 4.1.2.22, 4.1.2.9), encoded by Latilactobacillus_sakei_ELA214391__testmultiplegenomes.RAST.CDS.321.
- deoxyribose-5-phosphate ⇌ Acetaldehyde + Glyceraldehyde3-phosphate in the cytosol_0. 2 deoxy D ribose 5 phosphate acetaldehyde lyase D glyceraldehyde 3 phosphate forming (EC 4.1.2.4), encoded by Latilactobacillus_sakei_ELA214391__testmultiplegenomes.RAST.CDS.862.
- Formaldehyde + D-Ribulose5-phosphate ⇌ D-arabino-6-Phospho-hex-3-ulose in the cytosol_0. D arabino hex 3 ulose 6 phosphate formaldehyde lyase D ribulose 5 phosphate forming (EC 4.1.2.43), encoded by Latilactobacillus_sakei_ELA214391__testmultiplegenomes.RAST.CDS.1997 or Latilactobacillus_sakei_ELA214391__testmultiplegenomes.RAST.CDS.2029.
- ATP + GLCN → ADP + H+ + 6-Phospho-D-gluconate in the cytosol_0. ATP:D-Gluconate 6-phosphotransferase (EC 2.7.1.12), encoded by Latilactobacillus_sakei_ELA214391__testmultiplegenomes.RAST.CDS.331.
- ATP + D-Ribose → ADP + H+ + ribose-5-phosphate in the cytosol_0. ATP:D-ribose 5-phosphotransferase (EC 2.7.1.15), encoded by Latilactobacillus_sakei_ELA214391__testmultiplegenomes.RAST.CDS.211.
- ATP + ribose-5-phosphate ⇌ AMP + H+ + PRPP in the cytosol_0. ATP D ribose 5 phosphate diphosphotransferase (EC 2.7.6.1), encoded by Latilactobacillus_sakei_ELA214391__testmultiplegenomes.RAST.CDS.1758.
- Ribose 1-phosphate ⇌ ribose-5-phosphate in the cytosol_0. D-Ribose 1,5-phosphomutase (EC 5.4.2.2, 5.4.2.7), encoded by Latilactobacillus_sakei_ELA214391__testmultiplegenomes.RAST.CDS.863.
- deoxyribose-1-phosphate ⇌ deoxyribose-5-phosphate in the cytosol_0. 2-Deoxy-D-ribose 1-phosphate 1,5-phosphomutase (EC 5.4.2.7), encoded by Latilactobacillus_sakei_ELA214391__testmultiplegenomes.RAST.CDS.863.
- ADP + H+ + deoxyribose-5-phosphate ⇌ ATP + Thyminose in the cytosol_0. Deoxyribokinase (EC 2.7.1.15), encoded by Latilactobacillus_sakei_ELA214391__testmultiplegenomes.RAST.CDS.211.